AGORA2 Escherichia coli P0304777 1: Vitamin B2 metabolism
Organism: Escherichia coli P0304777 1
14 reactions and 13 genes.

1. 3,4-Dihydroxy-2-butanone-4-phosphate synthase, EC 4.1.99.12
   D-ribulose 5-phosphate(2-) => 3,4-dihydroxy-2-butanone 4-phosphate + Formate + H+  (cytosol)
   Genes: 1116163.3.3386_6.peg

2. riboflavin synthase, EC 2.5.1.9
   4-(1-D-Ribitylamino)-5-aminouracil + 3,4-dihydroxy-2-butanone 4-phosphate => 6,7-Dimethyl-8-(1-D-ribityl)lumazine + 2 H2O + phosphate  (cytosol)
   Genes: 1116163.3.359_8.peg

3. riboflavin synthase, EC 2.5.1.9
   2 6,7-Dimethyl-8-(1-D-ribityl)lumazine => 4-(1-D-Ribitylamino)-5-aminouracil + Riboflavin  (cytosol)
   Genes: 1116163.3.1843_10.peg

4. Riboflavin Kinase, EC 2.7.1.26
   ATP + Riboflavin => ADP + FMN + H+  (cytosol)
   Genes: 1116163.3.4898_19_17.peg

5. FMN Adenylyltransferase, EC 2.7.7.2
   ATP + FMN + H+ => FAD + Diphosphate  (cytosol)
   Genes: 1116163.3.4898_19_17.peg

6. FMN reductase, EC 1.5.1.29
   FMN + H+ + NADH => Reduced FMN + NAD+  (cytosol)
   Genes: ECP03047771_RS04035

7. diaminohydroxyphosphoribosylaminopryrimidine deaminase (25drapp), EC 3.5.4.26
   2,5-Diamino-6-(ribosylamino)-4-(3H)-pyrimidinone 5-phosphate + H2O + H+ => 5-Amino-6-(5-phosphoribosylamino)uracil + Ammonium  (cytosol)
   Genes: 1116163.3.358_2_5.peg

8. 5-amino-6-(5-phosphoribosylamino)uracil reductase, EC 1.1.1.193
   5-Amino-6-(5-phosphoribosylamino)uracil + H+ + NADPH => 5-Amino-6-(5-phosphoribitylamino)uracil + NADP+  (cytosol)
   Genes: 1116163.3.358_2_5.peg

9. pyrimidine phosphatase, EC 3.1.3.-
   5-Amino-6-(5-phosphoribitylamino)uracil + H2O => 4-(1-D-Ribitylamino)-5-aminouracil + phosphate  (cytosol)

10. Ferroxidase, EC 1.16.3.1
   4 Fe2+ + 4 H+ + O2 => 4 Fe3+ + 2 H2O  (cytosol)
   Genes: ECP03047771_RS03390

11. GTP cyclohydrolase II, EC 3.5.4.25
   GTP + 3 H2O => 2,5-Diamino-6-hydroxy-4-(5-phosphoribosylamino)-pyrimidine + Formate + 2 H+ + Diphosphate  (cytosol)
   Genes: 1116163.3.1284.peg

12. diaminohydroxyphosphoribosylaminopyrimidine deaminase, EC 3.5.4.26
   2,5-Diamino-6-hydroxy-4-(5-phosphoribosylamino)-pyrimidine + H2O + H+ => 5-Amino-6-(5-phosphoribosylamino)uracil + Ammonium  (cytosol)
   Genes: ECP03047771_RS01770 and ECP03047771_RS01770

13. GTP diphosphokinase, EC 2.7.6.5
   ATP + GTP => AMP + Guanosine 3-diphosphate 5-triphosphate + H+  (cytosol)
   Genes: ECP03047771_RS15420 or ECP03047771_RS20260

14. 5-Nucleotidase (dTMP), EC 3.1.3.35, 3.1.3.5, 3.1.3.89
   H2O + NMN => phosphate + N-Ribosylnicotinamide  (cytosol)
   Genes: ECP03047771_RS02105 or ECP03047771_RS22755